Path2Models BMID000000140765: Biosynthesis of vancomycin group antibiotics
Organism: Agrobacterium tumefaciens (strain C58 / ATCC 33970)
1 reaction and 2 genes.
The model assigns no subsystems; reactions are grouped by the KEGG pathway of their KEGG reaction, so a group may be only a fragment of its pathway. Arrows are two-way because the pipeline did not curate directions.

1. dTDPglucose 4,6-hydro-lyase, EC 4.2.1.46
   H2O + dTDP-4-dehydro-6-deoxy-alpha-D-glucose <-> dTDP-alpha-D-glucose  (intracellular)
   Genes: ATU_RS15320 [Atu3316] or rfbB [Atu4617]
   KEGG R06513